SRR9205718.asm1 (Gibbons-Lab/2021_microbiome_course_data): Heavy Metal Tolerance
Organism: an organism or community that the file does not name
4 reactions and 3 genes.
The model file names no subsystems; reactions are grouped by the subsystem or pathway that their identifiers have in BiGG, VMH, KEGG or MetaCyc, so a group may be only a fragment of its pathway.

1. Cadmium  Cd2  transport out via proton antiport  cytosolexternal
   Cadmium [cytosol] + H+ [periplasm] => Cadmium [extracellular space] + H+ [cytosol]
   Genes: k141_122_277 and k141_122_278 and k141_40_157

2. Cadmium  Cd2  transport out via proton antiport  periplasmexternal
   Cadmium [periplasm] + H+ [periplasm] => Cadmium [extracellular space] + H+ [cytosol]
   Genes: k141_122_277 and k141_122_278 and k141_40_157

3. Zinc  Zn2  transport out via proton antiport  cytosolexternal
   H+ [periplasm] + Zinc [cytosol] => H+ [cytosol] + Zinc [extracellular space]
   Genes: k141_122_277 and k141_122_278 and k141_40_157

4. Zinc  Zn2  transport out via proton antiport  periplasmexternal
   H+ [periplasm] + Zinc [periplasm] => H+ [cytosol] + Zinc [extracellular space]
   Genes: k141_122_277 and k141_122_278 and k141_40_157